bin1 (pavan-kumar-s/community_modelling): indole-3-acetate inactivation IX
Organism: an organism or community that the file does not name
3 reactions and 2 genes.

1. Indole-3-acetyl-beta-1-D-glucoside:myo-inositol indoleacetyltransferase, EC 2.3.1.72
   L-Inositol + Indole-3-acetyl-beta-1-D-glucoside <=> D-Glucose + Indole-3-acetyl-myo-inositol  (cytosol)
   Genes: NODE_1_863933_863316 and NODE_1_864649_863954
   KEGG R04333; MetaNetX MNXR108817

2. Indole-3-acetyl-beta-1-D-glucoside:myo-inositol indoleacetyltransferase, EC 2.3.1.72
   L-Inositol + Indole-3-acetyl-beta-1-D-glucose <=> beta-D-Glucose + Indole-3-acetyl-myo-inositol  (cytosol)
   Genes: NODE_1_863933_863316 and NODE_1_864649_863954

3. Indole-3-acetyl-beta-1-D-glucoside:myo-inositol indoleacetyltransferase, EC 2.3.1.72
   L-Inositol + Indole-3-acetyl-beta-1-D-glucose <=> Indole-3-acetyl-myo-inositol + ALPHA-D-GLUCOSE  (cytosol)
   Genes: NODE_1_863933_863316 and NODE_1_864649_863954

Genes: NODE_1_863933_863316, NODE_1_864649_863954